One subsystem of BiGGr 562_58460, a genome-scale metabolic model of Escherichia coli (genome 562.58460): 4 reactions and 5 genes.
The model file names no subsystems; reactions are grouped by the subsystem or pathway that their identifiers have in BiGG, VMH, KEGG or MetaCyc, so a group may be only a fragment of its pathway.

1. glutaminase, EC 1.4.1.13, 1.4.7.1, 3.5.1.2
   L-glutamine + water => L-glutamate(1-) + ammonium  (periplasm)
   Genes: OEPKEBMM_00763

2. Glutamate Decarboxylase, EC 4.1.1.15
   L-glutamate(1-) + hydron => gamma-aminobutyric acid + carbon dioxide  (cytosol)
   Genes: OEPKEBMM_02254 or OEPKEBMM_02254

3. glutamate synthase (NADPH), EC 1.4.1.13
   2-oxoglutarate(2-) + L-glutamine + hydron + NADPH(4-) => 2 L-glutamate(1-) + NADP(3-)  (cytosol)
   Genes: OEPKEBMM_00528 and OEPKEBMM_00529

4. glutamine synthetase, EC 6.3.1.2
   ATP(4-) + L-glutamate(1-) + ammonium => ADP(3-) + L-glutamine + hydron + hydrogenphosphate  (cytosol)
   Genes: OEPKEBMM_04290

Subsystem: Glutamate metabolism